ic_1306 (pascalaldo/bigg_models_data): Lipopolysaccharide Biosynthesis / Recycling
Organism: an organism or community that the file does not name
56 reactions and 43 genes.

1. core oligosaccharide lipid A transport via ABC system (periplasm) (COLIPAabcpp)
   core oligosaccharide lipid A [cytosol] + ATP [cytosol] + H2O [cytosol] → ADP [cytosol] + Phosphate [cytosol] + H+ [cytosol] + core oligosaccharide lipid A [periplasm]
   Genes: c1054

2. Lipid A core kinase (periplasm) (COLIPAKpp)
   core oligosaccharide lipid A + Undecaprenyl diphosphate → Undecaprenyl phosphate + core oligosaccharide lipid A diphosphate  (periplasm)
   Genes: c2711

3. core oligosaccharide lipid A diphosphate transport via ABC system (periplasm to extracellular) (COLIPAPabctex)
   core oligosaccharide lipid A diphosphate [periplasm] + ATP [cytosol] + H2O [cytosol] → ADP [cytosol] + Phosphate [cytosol] + core oligosaccharide lipid A diphosphate [extracellular space] + H+ [cytosol]
   Genes: c3960 and c3961 and c3959 and c5362 and c5363

4. undecaprenyl phosphate transport (cytoplasm to periplasm) (UDCPPtppi)
   Undecaprenyl phosphate [periplasm] → Undecaprenyl phosphate [cytosol]

5. undecaprenyl phosphate-L-Ara4FN transferase (UPLA4FNT)
   Undecaprenyl phosphate + uridine 5''-diphospho-{beta}-4-deoxy-4-formamido-L-arabinose → undecaprenyl phosphate-4-amino-4-formyl-L-arabinose + UDP  (cytosol)
   Genes: c2796

6. undecaprenyl phosphate-L-Ara4FN formylase (UPLA4FNF)
   undecaprenyl phosphate-4-amino-4-formyl-L-arabinose + H2O → undecaprenyl phosphate-4-amino-4-deoxy-L-arabinose + Formate  (cytosol)
   Genes: c2798

7. transport (cytoplasm to periplasm) (ULA4Ntppi)
   undecaprenyl phosphate-4-amino-4-deoxy-L-arabinose [cytosol] → undecaprenyl phosphate-4-amino-4-deoxy-L-arabinose [periplasm]
   Genes: c2800 and c2801

8. 4-amino-4-deoxy-L-arabinotransferase (LPS lipid A modification, periplasmic face of membrane)) (LA4NTpp)
   undecaprenyl phosphate-4-amino-4-deoxy-L-arabinose + core oligosaccharide lipid A → Undecaprenyl phosphate + 4-Amino-4-deoxy-L-arabinose modified core oligosaccharide lipid A  (periplasm)
   Genes: c2799

9. arabinose modified core oligosaccharide lipid A transport via ABC system (periplasm to extracellular) (ACOLIPAabctex)
   4-Amino-4-deoxy-L-arabinose modified core oligosaccharide lipid A [periplasm] + H2O [cytosol] + ATP [cytosol] → ADP [cytosol] + Phosphate [cytosol] + H+ [cytosol] + 4-Amino-4-deoxy-L-arabinose modified core oligosaccharide lipid A [extracellular space]
   Genes: c3960 and c3961 and c3959 and c5362 and c5363

10. core oligosaccharide lipid A transport via ABC system (periplasm to extracellular) (COLIPAabctex)
   ATP [cytosol] + core oligosaccharide lipid A [periplasm] + H2O [cytosol] → ADP [cytosol] + Phosphate [cytosol] + H+ [cytosol] + core oligosaccharide lipid A [extracellular space]
   Genes: c3960 and c3961 and c3959 and c5362 and c5363

11. core oligosaccharide lipid A:hexadecanoate transferase (n-C16:0) (extracellular membrane) (LIPAHT2ex)
   core oligosaccharide lipid A + H+ + Hexadecanoate (n-C16:0) → hepta-acylated core oligosaccharide lipid A (E. coli) + H2O  (extracellular space)
   Genes: c0713

12. enterobacterial common antigen (x4) core oligosaccharide lipid A transport via ABC system (periplasm to extracellular) (ECA4COLIPAabctex)
   ATP [cytosol] + H2O [cytosol] + (enterobacterial common antigen)x4 core oligosaccharide lipid A [periplasm] → ADP [cytosol] + Phosphate [cytosol] + (enterobacterial common antigen)x4 core oligosaccharide lipid A [extracellular space] + H+ [cytosol]
   Genes: c3960 and c3961 and c3959 and c5362 and c5363

13. enterobacterial common antigen transferase (flippase, cytoplasm to periplasm) (ECAtpp)
   Undecaprenyl-diphospho N-acetylglucosamine-N-acetylmannosaminuronate-N-acetamido-4,6-dideoxy-D-galactose [cytosol] → Undecaprenyl-diphospho N-acetylglucosamine-N-acetylmannosaminuronate-N-acetamido-4,6-dideoxy-D-galactose [periplasm]
   Genes: c4713

14. enterobacterial common antigen polymerase (periplasm) (ECAP1pp)
   2 Undecaprenyl-diphospho N-acetylglucosamine-N-acetylmannosaminuronate-N-acetamido-4,6-dideoxy-D-galactose → (enterobacterial common antigen)x2 undecaprenyl-diphosphate + Undecaprenyl diphosphate + H+  (periplasm)
   Genes: c4715 and c4705

15. enterobacterial common antigen polymerase (periplasm) (ECAP2pp)
   (enterobacterial common antigen)x2 undecaprenyl-diphosphate + Undecaprenyl-diphospho N-acetylglucosamine-N-acetylmannosaminuronate-N-acetamido-4,6-dideoxy-D-galactose → (enterobacterial common antigen)x3 undecaprenyl-diphosphate + Undecaprenyl diphosphate + H+  (periplasm)
   Genes: c4715 and c4705

16. enterobacterial common antigen polymerase (periplasm) (ECAP3pp)
   (enterobacterial common antigen)x3 undecaprenyl-diphosphate + Undecaprenyl-diphospho N-acetylglucosamine-N-acetylmannosaminuronate-N-acetamido-4,6-dideoxy-D-galactose → (enterobacterial common antigen)x4 undecaprenyl-diphosphate + Undecaprenyl diphosphate + H+  (periplasm)
   Genes: c4715 and c4705

17. glucosyltransferase I (LPS core synthesis) (GLCTR1)
   inner core oligosaccharide lipid A (E coli) + UDPglucose → H+ + UDP + glucosyl-inner core oligosaccharide lipid A  (cytosol)
   Genes: c4455

18. KDO(2)-lipid IV A transport via ABC system (periplasm to extracellular) (K2L4Aabctex)
   KDO(2)-lipid IV(A) [periplasm] + ATP [cytosol] + H2O [cytosol] → ADP [cytosol] + Phosphate [cytosol] + H+ [cytosol] + KDO(2)-lipid IV(A) [extracellular space]
   Genes: c3960 and c3961 and c3959 and c5362 and c5363

19. 3-deoxy -D-manno-octulosonic -acid 8-phosphate synthase (KDOPS), EC 2.5.1.55
   Phosphoenolpyruvate + D-Arabinose 5-phosphate + H2O → 3-Deoxy-D-manno-octulosonate 8-phosphate + Phosphate  (cytosol)
   Genes: c1674

20. 3-deoxy-manno-octulosonate-8-phosphatase (KDOPP), EC 3.1.3.45
   3-Deoxy-D-manno-octulosonate 8-phosphate + H2O → 3-Deoxy-D-manno-2-octulosonate + Phosphate  (cytosol)
   Genes: c3958

21. 3-deoxy-manno-octulosonate cytidylyltransferase (KDOCT2), EC 2.7.7.38
   CTP + 3-Deoxy-D-manno-2-octulosonate → CMP-3-deoxy-D-manno-octulosonate + Diphosphate  (cytosol)
   Genes: c1059

22. 3-deoxy-D-manno-octulosonic acid transferase (MOAT), EC 2.4.99.12
   CMP-3-deoxy-D-manno-octulosonate + 2,3,2'3'-Tetrakis(beta-hydroxymyristoyl)-D-glucosaminyl-1,6-beta-D-glucosamine 1,4'-bisphosphate → KDO-lipid IV(A) + H+ + CMP  (cytosol)
   Genes: c4457

23. 3-deoxy-D-manno-octulosonic acid transferase (MOAT2), EC 2.4.99.13
   CMP-3-deoxy-D-manno-octulosonate + KDO-lipid IV(A) → H+ + CMP + KDO(2)-lipid IV(A)  (cytosol)
   Genes: c4457

24. Endotoxin Synthesis (lauroyl transferase) (EDTXS1), EC 2.3.1.241
   KDO(2)-lipid IV(A) + Dodecanoyl-ACP (n-C12:0ACP) → acyl carrier protein + KDO(2)-lipid IV(A) with laurate  (cytosol)
   Genes: c1320

25. UDP-N-acetylglucosamine acyltransferase (UAGAAT), EC 2.3.1.129
   UDP-N-acetyl-D-glucosamine + (R)-3-Hydroxytetradecanoyl-[acyl-carrier protein] ⇌ acyl carrier protein + UDP-3-O-(3-hydroxytetradecanoyl)-N-acetylglucosamine  (cytosol)
   Genes: c1364 and c0218

26. UDP-3-O-acetylglucosamine deacetylase (UHGADA), EC 3.5.1.108
   UDP-3-O-(3-hydroxytetradecanoyl)-N-acetylglucosamine + H2O → Acetate + UDP-3-O-(3-hydroxytetradecanoyl)-D-glucosamine  (cytosol)
   Genes: c0114

27. UDP-3-O-(3-hydroxymyristoyl)glucosamine acyltransferase (U23GAAT), EC 2.3.1.191
   (R)-3-Hydroxytetradecanoyl-[acyl-carrier protein] + UDP-3-O-(3-hydroxytetradecanoyl)-D-glucosamine → acyl carrier protein + UDP-2,3-bis(3-hydroxytetradecanoyl)glucosamine + H+  (cytosol)
   Genes: c0216

28. Lipid A disaccaride synthase (LPADSS), EC 2.4.1.182
   2,3-Bis(3-hydroxytetradecanoyl)-beta-D-glucosaminyl 1-phosphate + UDP-2,3-bis(3-hydroxytetradecanoyl)glucosamine → H+ + UDP + Lipid A Disaccharide  (cytosol)
   Genes: c0219

29. Tetraacyldisaccharide 4'kinase (TDSK), EC 2.7.1.130
   Lipid A Disaccharide + ATP → ADP + 2,3,2'3'-Tetrakis(beta-hydroxymyristoyl)-D-glucosaminyl-1,6-beta-D-glucosamine 1,4'-bisphosphate + H+  (cytosol)
   Genes: lpxK

30. UDP-sugar hydrolase (USHD), EC 3.6.1.54
   UDP-2,3-bis(3-hydroxytetradecanoyl)glucosamine + H2O → UMP + 2,3-Bis(3-hydroxytetradecanoyl)-beta-D-glucosaminyl 1-phosphate + 2 H+  (cytosol)
   Genes: c0639

31. Endotoxin Synthesis (myristoyl transferase) (EDTXS2), EC 2.3.1.243
   Myristoyl-ACP (n-C14:0ACP) + KDO(2)-lipid IV(A) with laurate → acyl carrier protein + KDO(2)-lipid (A)  (cytosol)
   Genes: c2269

32. heptosyltransferase I (LPS core synthesis) (HEPT1), EC 2.4
   KDO(2)-lipid (A) + ADP-L-glycero-D-manno-heptose → ADP + H+ + heptosyl-kdo2-lipidA  (cytosol)
   Genes: c4447

33. heptosyltransferase II (LPS core synthesis) (HEPT2), EC 2
   ADP-L-glycero-D-manno-heptose + heptosyl-kdo2-lipidA → ADP + H+ + heptosyl-heptosyl-kdo2-lipidA  (cytosol)
   Genes: c4446

34. LPS heptose kinase I (LPS core synthesis) (HEPK1)
   ATP + heptosyl-heptosyl-kdo2-lipidA → ADP + phospho-heptosyl-heptosyl-kdo2-lipidA + H+  (cytosol)
   Genes: c4454

35. heptosyltransferase III (LPS core synthesis) (HEPT3)
   phospho-heptosyl-heptosyl-kdo2-lipidA + ADP-L-glycero-D-manno-heptose → ADP + heptosyl-phospho-heptosyl-heptosyl-kdo2-lipidA + H+  (cytosol)
   Genes: c4456

36. lipid A transport via ABC system (periplasm) (LIPAabcpp)
   KDO(2)-lipid (A) [cytosol] + ATP [cytosol] + H2O [cytosol] → ADP [cytosol] + Phosphate [cytosol] + KDO(2)-lipid (A) [periplasm] + H+ [cytosol]
   Genes: c1054

37. lipid A transport via ABC system (periplasm to extracellular) (LIPAabctex)
   KDO(2)-lipid (A) [periplasm] + H2O [cytosol] + ATP [cytosol] → ADP [cytosol] + Phosphate [cytosol] + KDO(2)-lipid (A) [extracellular space] + H+ [cytosol]
   Genes: c3960 and c3961 and c3959 and c5362 and c5363

38. Lipid A:hexadecanoate transferase (n-C16:0) (extracellular membrane) (LIPAHTex)
   KDO(2)-lipid (A) + H+ + Hexadecanoate (n-C16:0) → H2O + hepta-acylated KDO(2)-lipid (A)  (extracellular space)
   Genes: c0713

39. phosphoethanolamine transferase (c-C16:1) (PETNT161pp)
   phosphatidylethanolamine (dihexadec-9enoyl, n-C16:1) + KDO(2)-lipid (A) → 1,2-Diacyl-sn-glycerol (dihexadec-9-enoyl, n-C16:1) + phosphoethanolamine KDO(2)-lipid (A)  (periplasm)
   Genes: c4364

40. phosphoethanolamine lipid A transport via ABC system (periplasm to extracellular) (ENLIPAabctex)
   ATP [cytosol] + H2O [cytosol] + phosphoethanolamine KDO(2)-lipid (A) [periplasm] → ADP [cytosol] + Phosphate [cytosol] + H+ [cytosol] + phosphoethanolamine KDO(2)-lipid (A) [extracellular space]
   Genes: c3960 and c3961 and c3959 and c5362 and c5363

41. phosphoethanolamine transferase (c-C16:1) (PETNT181pp)
   KDO(2)-lipid (A) + phosphatidylethanolamine (dioctadec-11-enoyl, n-C18:1) → 1,2-Diacyl-sn-glycerol (dioctadec-11-enoyl, n-C18:1) + phosphoethanolamine KDO(2)-lipid (A)  (periplasm)
   Genes: c4364

42. Endotoxin Synthesis (palmitoleoyl ACP) (EDTXS3)
   KDO(2)-lipid IV(A) + cis-hexadec-9-enoyl-[acyl-carrier protein] (n-C16:1) → acyl carrier protein + KDO(2)-lipid IV(A) with palmitoleoyl  (cytosol)
   Genes: c2915

43. Endotoxin Synthesis (myristoyl transferase) (EDTXS4)
   KDO(2)-lipid IV(A) with palmitoleoyl + Myristoyl-ACP (n-C14:0ACP) → cold adapted KDO(2)-lipid (A) + acyl carrier protein  (cytosol)
   Genes: c2269

44. lipid (cold) A transport via ABC system (periplasm) (LIPACabcpp)
   cold adapted KDO(2)-lipid (A) [cytosol] + ATP [cytosol] + H2O [cytosol] → ADP [cytosol] + Phosphate [cytosol] + cold adapted KDO(2)-lipid (A) [periplasm] + H+ [cytosol]
   Genes: c1054

45. cold lipid A transport via ABC system (periplasm to extracellular) (CLIPAabctex)
   H2O [cytosol] + ATP [cytosol] + cold adapted KDO(2)-lipid (A) [periplasm] → ADP [cytosol] + H+ [cytosol] + Phosphate [cytosol] + cold adapted KDO(2)-lipid (A) [extracellular space]
   Genes: c3960 and c3961 and c3959 and c5362 and c5363

46. O16 antigen (x4) core oligosaccharide lipid A transport via ABC system (periplasm to extracellular) (O16A4COLIPAabctex)
   (O16 antigen)x4 core oligosaccharide lipid A [periplasm] + H2O [cytosol] + ATP [cytosol] → ADP [cytosol] + Phosphate [cytosol] + (O16 antigen)x4 core oligosaccharide lipid A [extracellular space] + H+ [cytosol]
   Genes: c3960 and c3961 and c3959 and c5362 and c5363

47. rhamanosyl-N-acetylglucosamyl-undecaprenyl diphosphate O-acetyltransferase (LPS O16 antigen biosynthesis) (O16AT)
   Acetyl-CoA + rhamanosyl-N-acetylglucosamyl-undecaprenyl diphosphate → O-acetyl-rhamanosyl-N-acetylglucosamyl-undecaprenyl diphosphate + Coenzyme A  (cytosol)
   Genes: wbbJ

48. glucosyltransferase II (LPS O16 antigen biosynthesis) (O16GLCT2)
   galactofuranosyl-glucosyl-O-acetyl-rhamanosyl-N-acetylglucosamyl-undecaprenyl diphosphate + UDPglucose → H+ + O16 antigen undecaprenyl diphosphate + UDP  (cytosol)

49. sedoheptulose 7-phosphate isomerase (S7PI), EC 5.3.1.28
   Sedoheptulose 7-phosphate → D-Glycero-D-manno-heptose 7-phosphate  (cytosol)
   Genes: c0372

50. D-glycero-D-manno-heptose 7-phosphate kinase (GMHEPK)
   ATP + D-Glycero-D-manno-heptose 7-phosphate → ADP + H+ + D-Glycero-D-manno-heptose 1,7-bisphosphate  (cytosol)
   Genes: c3800

51. D-glycero-D-manno-heptose 1,7-bisphosphate phosphatase (GMHEPPA)
   D-Glycero-D-manno-heptose 1,7-bisphosphate + H2O → Phosphate + D-Glycero-D-manno-heptose 1-phosphate  (cytosol)
   Genes: c0241

52. D-glycero-D-manno-hepose 1-phosphate adenyltransferase (GMHEPAT), EC 2.7.7.70
   H+ + ATP + D-Glycero-D-manno-heptose 1-phosphate → Diphosphate + ADP-D-glycero-D-manno-heptose  (cytosol)
   Genes: c3800

53. ADP-D-glycero-D-manno-heptose epimerase (AGMHE), EC 5.1.3.20
   ADP-D-glycero-D-manno-heptose → ADP-L-glycero-D-manno-heptose  (cytosol)
   Genes: c4445

54. UDP-glucuronate C-4'' decarboxylase (UDPGDC), EC 1.1.1.305
   UDP-D-glucuronate + Nicotinamide adenine dinucleotide → CO2 + UDP-4-keto-pyranose + Nicotinamide adenine dinucleotide - reduced  (cytosol)
   Genes: c2797

55. UDP-4''-ketopentose:UDP-4-amino-4-deoxy-L-arabinose aminotransferase (UDPKAAT), EC 2.6.1.87
   UDP-4-keto-pyranose + L-Glutamate ⇌ uridine 5''-diphospho-{beta}-4-deoxy-4-amino-L-arabinose + 2-Oxoglutarate  (cytosol)
   Genes: c2795

56. UDP-L-Ara4N formyltransferase (ULA4NFT), EC 2.1.2.13
   uridine 5''-diphospho-{beta}-4-deoxy-4-amino-L-arabinose + 10-Formyltetrahydrofolate → 5,6,7,8-Tetrahydrofolate + H+ + uridine 5''-diphospho-{beta}-4-deoxy-4-formamido-L-arabinose  (cytosol)
   Genes: c2797

Genes: c3960, c3961, c3959, c5362, c5363, c4445, c2711, c1054, c4715, c4705, c4713, c1320, c2269, c2915, c4455, c3800, c0241, c4454, c4447, c4446, c4456, c1059, c3958, c1674, c2799, c0713, c0219, c4457, wbbJ, c4364, c0372, lpxK, c0216, c1364, c0218, c2797, c2795, c0114, c2800, c2801, c2798, c2796, c0639